1759399.3 (emmamglass/PATHGENN): Pantothenate and CoA biosynthesis
Organism: Streptococcus sp. A12
13 reactions and 12 genes.
The model file names no subsystems; reactions are grouped by the subsystem or pathway that their identifiers have in BiGG, VMH, KEGG or MetaCyc, so a group may be only a fragment of its pathway.
Gene identifiers with a prefix, such as stra:ATM98_05055, appear to be sequence matches in KEGG and can belong to other species.

- CoA + apo-ACP <=> Adenosine 3-5-bisphosphate + ACP in the cytosol. CoA:apo-[acyl-carrier-protein] pantetheinephosphotransferase (EC 2.7.8.-, 2.7.8.7), encoded by stra:ATM98_05055.
- Pantetheine + ATP <=> Phosphopantetheine + ADP + H+ in the cytosol. ATP:pantothenate 4'-phosphotransferase (EC 2.7.1.33, 2.7.1.34), encoded by stra:ATM98_03575.
- Phosphopantetheine + ATP => PPi + Dephospho-CoA in the cytosol. Pantetheine-Phosphate Adenylyltransferase (EC 2.7.7.3), encoded by sig:N596_00165.
- Dephospho-CoA + ATP => ADP + CoA + H+ in the cytosol. Dephospho-Coa Kinase (EC 2.7.1.24), encoded by stra:ATM98_04265.
- N-Pantothenoylcysteine + ATP <=> (R)-4'-Phosphopantothenoyl-L-cysteine + ADP + H+ in the cytosol. ATP:pantothenate 4'-phosphotransferase (EC 2.7.1.33), encoded by stra:ATM98_03575.
- (R)-4'-Phosphopantothenoyl-L-cysteine + H+ => CO2 + Phosphopantetheine in the cytosol. N-[(R)-4'-Phosphopantothenoyl]-L-cysteine carboxy-lyase (EC 4.1.1.36), encoded by stra:ATM98_02325.
- Pantoate + NADP <=> 2-Dehydropantoate + NADPH + H+ in the cytosol. (R)-Pantoate:NADP+ 2-oxidoreductase (EC 1.1.1.169), encoded by mich:FJK98_26405 or sdz:Asd1617_00381.
- 2 Pyruvate + H+ => CO2 + ALCTT in the cytosol. Acetolactate Synthase (EC 2.2.1.6), encoded by sig:N596_09145 or stra:ATM98_08625.
- ALCTT + NADPH + H+ <=> 2,3-Dihydroxy-isovalerate + NADP in the cytosol. 2,3-Dihydroxy-3-Methylbutanoate:Nadp+ Oxidoreductase (Isomerizing) (EC 1.1.1.86), encoded by stra:ATM98_08635.
- 2,3-Dihydroxy-isovalerate => H2O + 3-Methyl-2-oxobutanoate in the cytosol. 2,3-Dihydroxy-3-methylbutanoate hydro-lyase (EC 4.2.1.9), encoded by stra:ATM98_07430.
- PAN [extracellular] + H2O [cytosol] + ATP [cytosol] => ADP [cytosol] + Phosphate [cytosol] + H+ [cytosol] + PAN [cytosol]. ATP:pantothenate 4-phosphotransferase, no gene assigned.
- PAN + ATP <=> 4-phosphopantothenate + ADP + H+ in the cytosol. ATP:pantothenate 4'-phosphotransferase (EC 2.7.1.33), encoded by stra:ATM98_03575.
- CTP + 4-phosphopantothenate + L-Cysteine => PPi + CMP + 2 H+ + (R)-4'-Phosphopantothenoyl-L-cysteine in the cytosol. (R)-4'-Phosphopantothenate:L-Cysteine Ligase (EC 6.3.2.5), encoded by stra:ATM98_02330.

Genes: stra:ATM98_05055, stra:ATM98_08635, stra:ATM98_04265, stra:ATM98_07430, sig:N596_00165, stra:ATM98_03575, stra:ATM98_02330, stra:ATM98_02325, mich:FJK98_26405, sdz:Asd1617_00381, sig:N596_09145, stra:ATM98_08625